RNA polymerase - Staphylococcus aureus subsp. aureus T0131 (MRSA)
KEGG pathway sut03020
Organism: Staphylococcus aureus subsp. aureus T0131 (MRSA) (Prokaryotes > Bacteria > Bacilli > Staphylococcus)
Derived from the reference map by orthology, which does not show that the pathway is active here.
Class: Genetic Information Processing > Transcription

[Genes]
- SAT0131_00595: DNA-directed RNA polymerase subunit beta [K03043; EC 2.7.7.6]
- SAT0131_00596: DNA-directed RNA polymerase subunit beta' [K03046; EC 2.7.7.6]
- SAT0131_02397: DNA-directed RNA polymerase subunit alpha [K03040; EC 2.7.7.6]
- SAT0131_01259: DNA-directed RNA polymerase subunit omega [K03060; EC 2.7.7.6]
- SAT0131_02292: Probable DNA-directed RNA polymerase subunit delta [K03048]
